One subsystem of Coprosoma_intestinipullorum_corn_gapFilled_adapted (ParkinsonLab/Chicken_microbiome), a genome-scale metabolic model of an organism or community that the file does not name: 14 reactions and 6 genes.

- ATP + Acetate <-> ADP + Acetylphosphate in the cytosol. ATP:acetate phosphotransferase (EC 2.7.2.1), encoded by k141_128_5463_4270 or k141_269_41690_42874. KEGG R00315; MetaNetX MNXR95269.
- 2-Phospho-D-glycerate <-> H2O + Phosphoenolpyruvate in the cytosol. 2-phospho-D-glycerate hydro-lyase (phosphoenolpyruvate-forming) (EC 4.2.1.11), encoded by k141_253_9002_7779. KEGG R00658; MetaNetX MNXR97932.
- ADP + H+ + Phosphoenolpyruvate -> ATP + Pyruvate in the cytosol. ATP:pyruvate 2-O-phosphotransferase (EC 2.7.1.40), encoded by k141_177_238_1644. KEGG R00200; MetaNetX MNXR103371.
- H+ + Phosphoenolpyruvate + GDP -> Pyruvate + GTP in the cytosol. GTP:pyruvate 2-O-phosphotransferase (EC 2.7.1.40), encoded by k141_177_238_1644. KEGG R00430; MetaNetX MNXR100460.
- H+ + Phosphoenolpyruvate + CDP -> Pyruvate + CTP in the cytosol. CTP:pyruvate 2-O-phosphotransferase (EC 2.7.1.40), encoded by k141_177_238_1644. KEGG R00572; MetaNetX MNXR103373.
- H+ + Phosphoenolpyruvate + UDP -> Pyruvate + UTP in the cytosol. UTP:pyruvate 2-O-phosphotransferase (EC 2.7.1.40), encoded by k141_177_238_1644. KEGG R00659; MetaNetX MNXR103372.
- H+ + Phosphoenolpyruvate + IDP -> Pyruvate + ITP in the cytosol. ITP:pyruvate 2-O-phosphotransferase (EC 2.7.1.40), encoded by k141_177_238_1644. KEGG R00724; MetaNetX MNXR103374.
- H+ + Phosphoenolpyruvate + dADP -> Pyruvate + dATP in the cytosol. dATP:pyruvate 2-O-phosphotransferase (EC 2.7.1.40), encoded by k141_177_238_1644. KEGG R01138; MetaNetX MNXR97145.
- H+ + Phosphoenolpyruvate + dGDP -> Pyruvate + dGTP in the cytosol. dGTP:pyruvate 2-O-phosphotransferase (EC 2.7.1.40), encoded by k141_177_238_1644. KEGG R01858; MetaNetX MNXR95613.
- H+ + Phosphoenolpyruvate + NDP -> Pyruvate + NTP in the cytosol. NTP:pyruvate O2-phosphotransferase (EC 2.7.1.40), encoded by k141_177_238_1644. KEGG R02320; MetaNetX MNXR107441.
- H2O + DPG -> Phosphate + 2 H+ + 3-Phosphoglycerate in the cytosol. 2,3-bisphospho-D-glycerate 2-phosphohydrolase (EC 5.4.2.11, 3.1.3.13), encoded by k141_226_14697_14032.
- ATP + 3-Phosphoglycerate <-> ADP + 1,3-Bisphospho-D-glycerate in the cytosol. ATP:3-phospho-D-glycerate 1-phosphotransferase (EC 2.7.2.3), encoded by k141_159_2810_3988. KEGG R01512; MetaNetX MNXR102538.
- 2-Phospho-D-glycerate <-> 3-Phosphoglycerate in the cytosol. 2-Phospho-D-glycerate 2,3-phosphomutase (EC 5.4.2.11, 3.1.3.13), encoded by k141_226_14697_14032. KEGG R01518; MetaNetX MNXR102547.
- 3-Phospho-D-erythronate <-> H2O + Phosphoenol-4-deoxy-3-tetrulosonate in the cytosol. 3-Phospho-D-erythronate hydro-lyase (EC 4.2.1.11), encoded by k141_253_9002_7779. KEGG R04206; MetaNetX MNXR108733.

Subsystem: BIFIDOSHUNT2